# Thiamine Pyrophosphate Biosynthesis (SMP0469671)

Organism: Chlamydia trachomatis L2b/UCH-1/proctitis
Category: Metabolite Pathway / Metabolic
Propagated by homology from SMP0002042

## Description
The biosynthesis of thiamin begins with a PRPP being degraded by reacting with a water molecule and an L-glutamine through a amidophosphoribosyl transferase resulting in the release of an L-glutamate, a diphosphate and a 5-phospho-beta-d-ribosylamine(PRA). The latter compound, PRA, is further degrade through a phosphoribosylamine glycine ligase by reacting with a glycine and an ATP. This reaction results in the release of a hydrogen ion, an ADP, a phosphate and a N1-(5-phospho-beta-d-ribosyl)glycinamide(GAR). GAR can be metabolized by two different phosphoribosylglycinamide formyltransferase. GAR reacts with a N10-formyl tetrahydrofolate, in this case 10-formyl-tetrahydrofolate mono-L-glutamate, through a phosphoribosylglycinamide formyltransferase 1 resulting in the release of a hydroge ion, a tetrahydrofolate and a N2-formyl-N1-(5-phospho-Beta-D-ribosyl)glycinamide(FGAR). On the other hand, GAR can react with a formate and an ATP molecule through a phosphoribosylglycinamide formyltransferase 2 resulting in a release of a ADP, a phosphate, a hydrogen ion and a FGAR. The FGAR compound gets degraded by interacting with a water molecule, an L-glutamine and an ATP molecule thorugh a phosphoribosylformylglycinamide synthase resulting in the release of a L-glutamate, a phosphate, an ADP molecule, a hydrogen ion and a 2-(formamido)-N1-(5-phopho-Beta-D-ribosyl)acetamidine (FGAM). This compound is further degraded by reacting with an ATP molecule through a phosphoribosylformylglycinamide cyclo-ligase resulting in the release of a phosphate, an ADP, a hydrogen ion and a 5-amino-1-(5-phospho-beta-d-ribosyl)imidazole (AIR). The AIR molecule is degraded by reacting with a S-adenosyl-L-methionine through a HMP-P synthase resulting in the release of 3 hydrogen ions, a carbon monoxide, a formate molecule, L-methionine, 5'-deoxyadenosine and 4- amino-2-methyl-5-phophomethylpyrimidine (HMP-P). This resulting compound is phosphorylated thorugh a ATP driven phosphohydroxymethylpyrimidine kinase resulting in the release of an ADP and 4-amino-2-methyl-5-diphosphomethylpyrimidine (HMP-PP). The resulting compound interacts with a thiazole tautomer and 2 hydrogen ion through a Thiamine phosphate synthase resulting in the release of a pyrophosphate, a carbon dioxide molecule and Thiamin phosphate. This compound is phosphorylated through an ATP driven thiamin monophosphate kinase resulting in a release of an ADP and a thiamin diphosphate.